Organism: Homo sapiens
Category: Metabolic

Summary:
A triglyceride (TG, triacylglycerol, TAG, or triacylglyceride) is an ester derived from glycerol and three fatty acids. Triglycerides are the main constituents of body fat in humans and other animals, as well as vegetable fat. They are also present in the blood to enable the bidirectional transference of adipose fat and blood glucose from the liver, and are a major component of human skin oils. (Wikipedia) De novo biosynthesis of triglycerides is also known as the phosphatidic acid pathway, and it is mainly associated with the liver and adipose tissue. All membrane-localized enzymes are coloured dark green in the image. First, dihydroxyacetone phosphate (or glycerone phosphate) from glycolysis is used by the cytosolic enzyme glycerol-3-phosphate dehydrogenase [NAD(+)] to synthesize sn-glycerol 3-phosphate. Second, the mitochondrial outer membrane enzyme glycerol-3-phosphate acyltransferase esterifies an acyl-group to the sn-1 position of sn-glycerol 3-phosphate to form 1-acyl-sn-glycerol 3-phosphate (lysophosphatidic acid or LPA). The next three steps are localized to the endoplasmic reticulum membrane. The enzyme 1-acyl-sn-glycerol-3-phosphate acyltransferase converts LPA into phosphatidic acid (1,2-diacyl-sn-glycerol 3-phosphate) by esterifying an acyl-group to the sn-2 position of the glycerol backbone. Next, magnesium-dependent phosphatidate phosphatase catalyzes the conversion of phosphatidic acid into diacylglycerol. Last, the enzyme diacylglycerol O-acyltransferase synthesizes triacylglycerol from diacylglycerol and a fatty acyl-CoA.

Reactions and transport:
1. NADH + Dihydroxyacetone phosphate + Hydrogen Ion => NAD + Glycerol 3-phosphate; catalyst: Glycerol-3-phosphate dehydrogenase [NAD(+)], cytoplasmic (GPD1)
2. Isodocosanoyl-CoA + Glycerol 3-phosphate => Coenzyme A + LPA(i-22:0/0:0); catalyst: Glycerol-3-phosphate acyltransferase 1, mitochondrial (GPAM)
3. LPA(i-22:0/0:0) + Isooctadecanoyl-CoA => Coenzyme A + PA(i-22:0/i-18:0); catalyst: 1-acyl-sn-glycerol-3-phosphate acyltransferase alpha (AGPAT1)
4. PA(i-22:0/i-18:0) + Water => DG(i-22:0/i-18:0/0:0) + Phosphate; catalyst: Phosphatidate phosphatase LPIN1 (LPIN1)
5. Heneicosanoyl-CoA + DG(i-22:0/i-18:0/0:0) => Coenzyme A + TG(i-22:0/i-18:0/21:0); catalyst: Diacylglycerol O-acyltransferase 1 (DGAT1)

Linked pathways:
Glycolysis via Dihydroxyacetone phosphate

Proteins:
Glycerol-3-phosphate acyltransferase 1, mitochondrial (GPAM, Q9HCL2); Glycerol-3-phosphate dehydrogenase [NAD(+)], cytoplasmic (GPD1, P21695); 1-acyl-sn-glycerol-3-phosphate acyltransferase alpha (AGPAT1, Q99943); Diacylglycerol O-acyltransferase 1 (DGAT1, O75907); Phosphatidate phosphatase LPIN1 (LPIN1, Q14693)

Metabolites:
Coenzyme A; DG(i-22:0/i-18:0/0:0); Dihydroxyacetone phosphate; Glycerol 3-phosphate; Heneicosanoyl-CoA; Hydrogen Ion; Isodocosanoyl-CoA; Isooctadecanoyl-CoA; LPA(i-22:0/0:0); NAD; NADH; PA(i-22:0/i-18:0); Phosphate; TG(i-22:0/i-18:0/21:0); Water

References:
PMID 18238778, PMID 21873652, PMID 16214399, PMID 8944226, PMID 24549054, PMID 7772607, PMID 14702039, PMID 17974005

Pathway: De Novo Triacylglycerol Biosynthesis TG(i-22:0/i-18:0/21:0) (SMP0042285, PW043189)